beta-Lactam resistance - Rickettsia massiliae AZT80
KEGG pathway rmi01501
Organism: Rickettsia massiliae AZT80 (Prokaryotes > Bacteria > Alphaproteobacteria > Rickettsia)
Projected from a reference pathway through KEGG orthologs, so not all of it need apply to this organism.
Class: Human Diseases > Drug resistance: antimicrobial

Interactions and regulation (reference wiring, genes placed by orthology):
beta-Lactam antibiotics inhibits RMB_01700 [mrcA], RMB_03690 [mrdA], RMB_03675 [ftsI] and RMB_06635 [tolC].
beta-Lactam antibiotics indirectly activates RMB_05340 [ampG]/RMB_04125 [ampG].

Genes:
RMB_05340: AmpG protein [K08218]
RMB_04125: AmpG protein [K08218]
RMB_06635: outer membrane protein tolC precursor [K12340]
RMB_01700: penicillin-binding protein 1A [K05366; EC 2.4.99.28, 3.4.16.4]
RMB_03690: penicillin-binding protein [K05515; EC 3.4.16.4]
RMB_03675: penicillin-binding protein [K03587; EC 3.4.16.4]
